One subsystem of GCA_000024265.1 (dienerlab/2026_strain_course), a genome-scale metabolic model of an organism or community that the file does not name: 13 reactions.

1. 3-Hydroxypropionyl-CoA hydro-lyase, EC 4.2.1.116
   3-Hydroxypropanoyl-CoA ⇌ H2O + Acrylyl-CoA  (cytosol)

2. (S)-3-Hydroxydodecanoyl-CoA hydro-lyase, EC 4.2.1.74
   (S)-3-Hydroxydodecanoyl-CoA ⇌ H2O + (2E)-Dodecenoyl-CoA  (cytosol)

3. (2S,3S)-3-Hydroxy-2-methylbutanoyl-CoA hydro-liase, EC 4.2.1.150
   2-methyl-3-hydroxy-butyryl-CoA ⇌ H2O + Tiglyl-CoA  (cytosol)

4. (S)-3-Hydroxyisobutyryl-CoA hydro-lyase, EC 4.2.1.150
   H2O + Methacrylyl-CoA ⇌ (S)-3-Hydroxyisobutyryl-CoA  (cytosol)

5. (S)-3-Hydroxyhexadecanoyl-CoA hydro-lyase, EC 4.2.1.74
   (S)-3-Hydroxyhexadecanoyl-CoA ⇌ H2O + (2E)-Hexadecenoyl-CoA  (cytosol)

6. (S)-3-Hydroxytetradecanoyl-CoA hydro-lyase, EC 4.2.1.74
   (S)-3-Hydroxytetradecanoyl-CoA ⇌ H2O + (2E)-Tetradecenoyl-CoA  (cytosol)

7. (S)-Hydroxydecanoyl-CoA hydro-lyase, EC 4.2.1.74
   (S)-Hydroxydecanoyl-CoA ⇌ H2O + (2E)-Decenoyl-CoA  (cytosol)

8. (S)-Hydroxyoctanoyl-CoA hydro-lyase, EC 4.2.1.74
   (S)-Hydroxyoctanoyl-CoA ⇌ H2O + (2E)-Octenoyl-CoA  (cytosol)

9. (S)-Hydroxyhexanoyl-CoA hydro-lyase, EC 4.2.1.74
   (S)-Hydroxyhexanoyl-CoA ⇌ H2O + (2E)-Hexenoyl-CoA  (cytosol)

10. (3S)-3-Hydroxyacyl-CoA hydro-lyase, EC 4.2.1.74
   (S)-3-Hydroxyacyl-CoA ⇌ H2O + trans-2-Enoyl-CoA  (cytosol)

11. rxn07679, EC 4.2.1.74
   3-Hydroxy-OPC8-CoA ⇌ H2O + trans-2-Enoyl-OPC8-CoA  (cytosol)

12. rxn07683, EC 4.2.1.74
   3-Hydroxy-OPC6-CoA ⇌ H2O + trans-2-Enoyl-OPC6-CoA  (cytosol)

13. rxn07687, EC 4.2.1.74
   3-Hydroxy-OPC4-CoA ⇌ H2O + trans-2-Enoyl-OPC4-CoA  (cytosol)

Subsystem: benzoyl-CoA biosynthesis